# tRNA Charging (SMP0389667, PW398676)

Organism: Alcaligenes faecalis subsp. faecalis NCIB 8687
Category: Metabolite Pathway / Metabolic
Propagated by homology from SMP0000820

## Description
This pathway is a compilation of Escherichia coli tRNA charging reactions involving amino acids transported into the cell. The aminoacyl-tRNA synthetase is an enzyme that attaches the appropriate amino acid onto its tRNA by catalyzing the esterification of a specific cognate amino acid or its precursor to one of all its compatible cognate tRNAs to form an aminoacyl-tRNA, which plays an important role in RNA translation. 20 different Aminoacyl-tRNA synthetases can make 20 different types of aa-tRNA for each amino acid according to the genetic code. This process is called "charging" or "loading" the tRNA with amino acid. Ribosome can transfer the amino acid from tRNA to a growing peptide after the tRNA is charged.